A KEGG organism pathway
Organism: Pseudomonas aeruginosa PAO1 (Prokaryotes > Bacteria > other Gammaproteobacteria > Pseudomonas)
Genes are placed on KEGG's reference pathway by orthology. The organism may not use every step.

Reaction sequence 1:
(1) Anthranilate => Catechol. Anthranilate + Oxygen + NADH + H+ <=> Catechol + Ammonia + CO2 + NAD+ (R00823, EC 1.14.12.1). Catalysed by anthranilate 1,2-dioxygenase (deaminating, decarboxylating) large subunit: antA (PA2512); anthranilate 1,2-dioxygenase (deaminating, decarboxylating) small subunit: antB (PA2513); anthranilate 1,2-dioxygenase reductase component: antC (PA2514). Alternatively: Anthranilate + Oxygen + NADPH + H+ <=> Catechol + Ammonia + CO2 + NADP+ (R00825, EC 1.14.12.1). Catalysed by anthranilate 1,2-dioxygenase (deaminating, decarboxylating) large subunit: antA; anthranilate 1,2-dioxygenase (deaminating, decarboxylating) small subunit: antB; anthranilate 1,2-dioxygenase reductase component: antC.

Further reactions:
  Benzoyl phosphate => Benzoate. Benzoyl phosphate + H2O <=> Benzoate + Orthophosphate (R01421, EC 3.6.1.7). Catalysed by acylphosphatase: PA0954.
  Vanillate => 3,4-Dihydroxybenzoate. Vanillate + Oxygen + NADH + H+ <=> 3,4-Dihydroxybenzoate + NAD+ + H2O + Formaldehyde (R05274, EC 1.14.13.82). Catalysed by vanillate monooxygenase: vanA (PA4904); vanillate monooxygenase ferredoxin subunit: vanB (PA4905).
  4-Hydroxyphenylglyoxylate => 4-Hydroxybenzaldehyde. 4-Hydroxyphenylglyoxylate <=> 4-Hydroxybenzaldehyde + CO2 (R02672, EC 4.1.1.7). Catalysed by benzoylformate decarboxylase: mdlC (PA4901).
  alpha-Oxo-benzeneacetic acid => Benzaldehyde. alpha-Oxo-benzeneacetic acid <=> Benzaldehyde + CO2 (R01764, EC 4.1.1.7). Catalysed by benzoylformate decarboxylase: mdlC.
  Phenol => 4-Hydroxybenzoate. 4-Hydroxybenzoate <=> Phenol + CO2 (R01238, EC 4.1.1.61). Catalysed by flavin prenyltransferase: PA4019.
  Crotonoyl-CoA => (S)-3-Hydroxybutanoyl-CoA. (S)-3-Hydroxybutanoyl-CoA <=> Crotonoyl-CoA + H2O (R03026, EC 4.2.1.17). Catalysed by enoyl-CoA hydratase: PA1821, PA1748, PA3426, PA1629.
  Benzamide => Benzoate. Benzamide + H2O <=> Benzoate + Ammonia (R05590, EC 3.5.1.4). Catalysed by amidase: PA0704, PA0202, amiE (PA3366), PA4342, PA4163.

Name of this pathway: Aminobenzoate degradation - Pseudomonas aeruginosa PAO1
KEGG pathway pae00627
Class: Metabolism > Xenobiotics biodegradation and metabolism

Modules complete in this genome:
  Anthranilate degradation, anthranilate => catechol (M00637)
